Valine, leucine and isoleucine biosynthesis in Kingella kingae
Subsystem of 504.11 (emmamglass/Bacterial_Pathogens_GENRE_Database), a genome-scale metabolic model of Kingella kingae. It holds 17 reactions and 11 genes.
The model file names no subsystems; reactions are grouped by the subsystem or pathway that their identifiers have in BiGG, VMH, KEGG or MetaCyc, so a group may be only a fragment of its pathway.
Identifiers like kki:KKKWG1_0676 are KEGG genes, often of other species, which seem to stand in for this genome's matching genes.

- 3-Isopropylmalate + NAD ⇌ 2-isopropyl-3-oxosuccinate + NADH + H+ in the cytosol. (2R,3S)-3-isopropylmalate:NAD+ oxidoreductase (EC 1.1.1.85), encoded by kki:KKKWG1_0676.
- L-Valine + Pyruvate ⇌ L-Alanine + 3-Methyl-2-oxobutanoate in the cytosol. Valine--Pyruvate Aminotransferase (EC 2.6.1.66), encoded by kki:KKKWG1_0610 or lhk:LHK_02491.
- H2O + Acetyl-CoA + 3-Methyl-2-oxobutanoate → 2-Isopropylmalate + CoA + H+ in the cytosol. 2-Isopropylmalate Synthase (EC 2.3.3.13, 4.1.3.12), encoded by kki:KKKWG1_2205.
- 2-Isopropylmalate ⇌ 2-Isopropylmaleate + H2O in the cytosol. Isopropylmalate Isomerase (EC 4.2.1.33), encoded by kki:KKKWG1_1995 or kki:KKKWG1_1998.
- 3-Isopropylmalate ⇌ H2O + 2-Isopropylmaleate in the cytosol. Isopropylmalate Isomerase (EC 4.2.1.33), encoded by kki:KKKWG1_1995 or kki:KKKWG1_1998.
- 2,3-Dihydroxy-3-methylvalerate → 3MOP + H2O in the cytosol. Dihydroxy-Acid Dehydratase (EC 4.2.1.9), encoded by kki:KKKWG1_0181.
- D-Citramalate ⇌ H2O + Citraconate in the cytosol. (R)-2-Methylmalate Hydro-Lyase (EC 4.2.1.35), encoded by kki:KKKWG1_1995 or kki:KKKWG1_1998.
- Citraconate + H2O ⇌ D-erythro-3-Methylmalate in the cytosol. 2-methylmaleate hydratase, encoded by kki:KKKWG1_1995 or kki:KKKWG1_1998.
- D-erythro-3-Methylmalate + NAD → 2-Oxobutyrate + NADH + CO2 in the cytosol. (2R,3S)-3-methylmalate:NAD+ oxidoreductase (EC 1.1.1.85), encoded by kki:KKKWG1_0676.
- Pyruvate + H+ + 2-Oxobutyrate ⇌ CO2 + 2-Aceto-2-hydroxybutanoate in the cytosol. Acetolactate Synthase (EC 2.2.1.6), encoded by rub:GBA63_11955 or kki:KKKWG1_1217 or kki:KKKWG1_1216.
- 2-Aceto-2-hydroxybutanoate ⇌ (R)-3-Hydroxy-3-methyl-2-oxopentanoate in the cytosol. (S)-2-Aceto-2-hydroxybutanoate:NADP+ oxidoreductase (isomerizing) (EC 1.1.1.86, 5.4.99.3), encoded by kki:KKKWG1_1458.
- NADP + 2,3-Dihydroxy-3-methylvalerate ⇌ NADPH + H+ + (R)-3-Hydroxy-3-methyl-2-oxopentanoate in the cytosol. (R)-2,3-Dihydroxy-3-methylpentanoate:NADP+ oxidoreductase (EC 1.1.1.86), encoded by kki:KKKWG1_1458.
- 2 Pyruvate + H+ → CO2 + (2S)-2-hydroxy-2-methyl-3-oxobutanoate in the cytosol. (S)-2-acetolactate pyruvate-lyase (carboxylating) (EC 2.2.1.6, 4.1.3.18), encoded by rub:GBA63_11955 or kki:KKKWG1_1217 or kki:KKKWG1_1216.
- NADPH + H+ + (2S)-2-hydroxy-2-methyl-3-oxobutanoate ⇌ NADP + (2R)-2,3-dihydroxy-3-methylbutanoate in the cytosol. (R)-2,3-Dihydroxy-3-methylbutanoate:NADP+ oxidoreductase (isomerizing) (EC 1.1.1.86), encoded by kki:KKKWG1_1458.
- (2R)-2,3-dihydroxy-3-methylbutanoate → H2O + 3-Methyl-2-oxobutanoate in the cytosol. (R)-2,3-Dihydroxy-3-methylbutanoate hydro-lyase (EC 4.2.1.9), encoded by kki:KKKWG1_0181.
- (2S)-2-hydroxy-2-methyl-3-oxobutanoate ⇌ 2-Oxo-3-hydroxyisovalerate in the cytosol. (S)-2-Acetolactate methylmutase (EC 1.1.1.86, 5.4.99.3), encoded by kki:KKKWG1_1458.
- NADP + 2,3-Dihydroxy-isovalerate ⇌ NADPH + H+ + 2-Oxo-3-hydroxyisovalerate in the cytosol. (R)-2,3-Dihydroxy-3-methylbutanoate:NADP+ oxidoreductase (EC 1.1.1.86), encoded by kki:KKKWG1_1458.

Genes: kki:KKKWG1_0676, kki:KKKWG1_0610, lhk:LHK_02491, kki:KKKWG1_0181, kki:KKKWG1_2205, kki:KKKWG1_1995, kki:KKKWG1_1998, rub:GBA63_11955, kki:KKKWG1_1217, kki:KKKWG1_1216, kki:KKKWG1_1458